NL_bin_10_pep (JianfengLiu1/Biohydrogen_GEMs_iMeta): Cofactor and Prosthetic Group Metabolism
Organism: an organism or community that the file does not name
11 reactions and 9 genes.
The model file names no subsystems; reactions are grouped by the subsystem or pathway that their identifiers have in BiGG, VMH, KEGG or MetaCyc, so a group may be only a fragment of its pathway.

1. 4-(cytidine 5'-diphospho)-2-C-methyl-D-erythritol kinase (CDPMEK_1)
   4-(cytidine 5'-diphospho)-2-C-methyl-D-erythritol + ATP => 2-phospho-4-(cytidine 5'-diphospho)-2-C-methyl-D-erythritol + ADP + H+  (cytosol)
   Genes: NL_bin_10_GM001817

2. 6-hydroxymethyl-dihydropterin pyrophosphokinase (HPPK2_1)
   6-hydroxymethyl dihydropterin + ATP => 6-hydroxymethyl-dihydropterin pyrophosphate + AMP + H+  (cytosol)

3. Lipoate-ATP adenylate transferase (LIPATPT_2)
   ATP + H+ + Lipoate => Lipoyl-AMP + Diphosphate  (cytosol)
   Genes: NL_bin_10_GM000178

4. Nucleotide phosphatase (NP1_1)
   Nicotinate D-ribonucleoside + Phosphate <=> Nicotinate + Alpha-D-Ribose 1-phosphate + H+  (cytosol)

5. Riboflavin synthase (RBFSa_1)
   4-(1-D-Ribitylamino)-5-aminouracil + 3,4-dihydroxy-2-butanone 4-phosphate => 6,7-Dimethyl-8-(1-D-ribityl)lumazine + 2 H2O + Phosphate  (cytosol)
   Genes: NL_bin_10_GM000077

6. Superoxide dismutase (SPODM_1)
   2 Superoxide anion + 2 H+ => Hydrogen peroxide + O2  (cytosol)
   Genes: NL_bin_10_GM000632

7. Hydrogen peroxide reductase (thioredoxin) (THIORDXi), EC 1.11.1.15, 1.11.1.16
   Hydrogen peroxide + Reduced thioredoxin => 2 H2O + Oxidized thioredoxin  (cytosol)
   Genes: NL_bin_10_GM000752 or NL_bin_10_GM001065 or NL_bin_10_GM001875 or (NL_bin_10_GM000752 and NL_bin_10_GM001875)

8. Thiazole phosphate synthesis (THZPSN_1)
   ATP + L-Cysteine + 1-deoxy-D-xylulose 5-phosphate + L-Tyrosine => 4-Hydroxy-benzyl alcohol + 4-Methyl-5-(2-phosphoethyl)-thiazole + L-Alanine + AMP + CO2 + H2O + Diphosphate + H+  (cytosol)
   Genes: NL_bin_10_GM001475

9. Glycine-cleavage complex (GCCa_1)
   GcvH N6-(lipoyl)lysine + Glycine + H+ => CO2 + S-Aminomethyldihydrolipoylprotein (gcvH)  (cytosol)
   Genes: NL_bin_10_GM001392

10. Glycine cleavage complex (GCCb_1)
   S-Aminomethyldihydrolipoylprotein (gcvH) + 5,6,7,8-Tetrahydrofolate => Dihydrolipolprotein (gcvH) + 5,10-Methylenetetrahydrofolate + Ammonium  (cytosol)
   Genes: NL_bin_10_GM001392

11. Glycine-cleavage complex (GCCc_1)
   Dihydrolipolprotein (gcvH) + NAD+ <=> GcvH N6-(lipoyl)lysine + H+ + NADH  (cytosol)
   Genes: NL_bin_10_GM001392